EhellemATCC50504 (maureencarey/paradigm): Transport
Organism: an organism or community that the file does not name
39 reactions and 11 genes.
The model file names no subsystems; reactions are grouped by the subsystem or pathway that their identifiers have in BiGG, VMH, KEGG or MetaCyc, so a group may be only a fragment of its pathway.

1. D-xylose transport via ABC system (XYLabc)
   ATP [cytoplasm] + H2O [cytoplasm] + D-Xylose [extracellular] → ADP [cytoplasm] + H+ [cytoplasm] + Phosphate [cytoplasm] + D-Xylose [cytoplasm]
   Genes: EHEL_111470-t26_1-p1
   Rhea 29900, 29901; MetaNetX MNXR105268

2. D galactose transport in via proton symport (GALt2)
   D-Galactose [extracellular] + H+ [extracellular] → D-Galactose [cytoplasm] + H+ [cytoplasm]
   Genes: EHEL_040150-t26_1-p1
   Rhea 29022, 29021; MetaNetX MNXR100026

3. Spermidine transport via ABC system (SPMDabc), EC 3.6.3.31
   ATP [cytoplasm] + H2O [cytoplasm] + Spermidine [extracellular] → ADP [cytoplasm] + H+ [cytoplasm] + Phosphate [cytoplasm] + Spermidine [cytoplasm]
   Genes: EHEL_030300-t26_1-p1
   Rhea 29999, 30001; MetaNetX MNXR104494

4. Iron (III) transport via ABC system (FE3abc), EC 3.6.3.30
   ATP [cytoplasm] + Iron (Fe3+) [extracellular] + H2O [cytoplasm] → ADP [cytoplasm] + Iron (Fe3+) [cytoplasm] + H+ [cytoplasm] + Phosphate [cytoplasm]
   Genes: EHEL_080020-t26_1-p1 or EHEL_111230-t26_1-p1 or EHEL_111470-t26_1-p1
   Rhea 12332, 12334; MetaNetX MNXR99525

5. Putrescine transport via ABC system (PTRCabc), EC 3.6.3.31
   ATP [cytoplasm] + H2O [cytoplasm] + Putrescine [extracellular] → ADP [cytoplasm] + H+ [cytoplasm] + Phosphate [cytoplasm] + Putrescine [cytoplasm]
   Genes: EHEL_030300-t26_1-p1
   Rhea 29997, 29998; MetaNetX MNXR103338

6. D-xylose transport in via proton symport (XYLt2)
   H+ [extracellular] + D-Xylose [extracellular] → H+ [cytoplasm] + D-Xylose [cytoplasm]
   Genes: EHEL_040150-t26_1-p1
   Rhea 28960, 28959; MetaNetX MNXR105271

7. Na+/K+ Exchanging ATPase (NaKt_1), EC 3.6.3.9
   ATP [cytoplasm] + H2O [cytoplasm] + Potassium [extracellular] + Sodium [cytoplasm] → ADP [cytoplasm] + H+ [cytoplasm] + Potassium [cytoplasm] + Sodium [extracellular] + Phosphate [cytoplasm]
   Genes: EHEL_091220-t26_1-p1
   Rhea 18354, 18356; MetaNetX MNXR102074

8. Calcium efflux  via ABC system (CA2abc1), EC 3.6.3.8
   ATP [cytoplasm] + Calcium [cytoplasm] + H2O [cytoplasm] → ADP [cytoplasm] + Calcium [extracellular] + H+ [cytoplasm] + Phosphate [cytoplasm]
   Genes: EHEL_020260-t26_1-p1
   Rhea 18105, 18108; MetaNetX MNXR96435

9. Ferrichrome transport via ABC system (FERRICHabc)
   ATP [cytoplasm] + Ferrichrome C24H38FeN9O11 [extracellular] + H2O [cytoplasm] → ADP [cytoplasm] + Ferrichrome C24H38FeN9O11 [cytoplasm] + H+ [cytoplasm] + Phosphate [cytoplasm]
   Genes: EHEL_080020-t26_1-p1 or EHEL_111230-t26_1-p1
   MetaNetX MNXR99581

10. Cobalt transport via ABC system (COabc)
   ATP [cytoplasm] + Co2+ [extracellular] + H2O [cytoplasm] → ADP [cytoplasm] + Co2+ [cytoplasm] + H+ [cytoplasm] + Phosphate [cytoplasm]
   Genes: EHEL_051300-t26_1-p1
   Rhea 32779, 32781; MetaNetX MNXR96862

11. Zinc transport via ABC system (ZNabc), EC 3.6.3.5
   ATP [cytoplasm] + H2O [cytoplasm] + Zinc [extracellular] → ADP [cytoplasm] + H+ [cytoplasm] + Phosphate [cytoplasm] + Zinc [cytoplasm]
   Genes: EHEL_111470-t26_1-p1
   Rhea 29795, 29796; MetaNetX MNXR105281

12. Iron  III  dicitrate transport via ABC system (FEDCabc)
   ATP [cytoplasm] + 2 Citrate [extracellular] + Iron (Fe3+) [extracellular] + H2O [cytoplasm] → ADP [cytoplasm] + 2 Citrate [cytoplasm] + Iron (Fe3+) [cytoplasm] + H+ [cytoplasm] + Phosphate [cytoplasm]
   Genes: EHEL_080020-t26_1-p1
   MetaNetX MNXR99538

13. L-glutamine transport via ABC system (GLNabc), EC 3.6.3.21
   ATP [cytoplasm] + L-Glutamine [extracellular] + H2O [cytoplasm] → ADP [cytoplasm] + L-Glutamine [cytoplasm] + H+ [cytoplasm] + Phosphate [cytoplasm]
   Genes: EHEL_051300-t26_1-p1
   Rhea 29897, 29898; MetaNetX MNXR100258

14. Taurine transport via ABC system (TAURabc), EC 3.6.3.36
   ATP [cytoplasm] + H2O [cytoplasm] + Taurine [extracellular] → ADP [cytoplasm] + H+ [cytoplasm] + Phosphate [cytoplasm] + Taurine [cytoplasm]
   Genes: EHEL_101550-t26_1-p1
   Rhea 14613, 14615; MetaNetX MNXR104732

15. Iron (II) transport via ABC system (FE2abc)
   ATP [cytoplasm] + Fe2+ [extracellular] + H2O [cytoplasm] → ADP [cytoplasm] + Fe2+ [cytoplasm] + H+ [cytoplasm] + Phosphate [cytoplasm]
   Genes: EHEL_081270-t26_1-p1
   MetaNetX MNXR99504

16. L-glutamate transport via ABC system (GLUabc), EC 3.6.3.21
   ATP [cytoplasm] + L-Glutamate [extracellular] + H2O [cytoplasm] → ADP [cytoplasm] + L-Glutamate [cytoplasm] + H+ [cytoplasm] + Phosphate [cytoplasm]
   Genes: EHEL_030300-t26_1-p1
   Rhea 29035, 29036; MetaNetX MNXR100299

17. Nickel transport via ABC system (NIabc), EC 3.6.3.24
   ATP [cytoplasm] + H2O [cytoplasm] + Nickel [extracellular] → ADP [cytoplasm] + H+ [cytoplasm] + Nickel [cytoplasm] + Phosphate [cytoplasm]
   Genes: EHEL_030300-t26_1-p1
   Rhea 15560, 15557; MetaNetX MNXR101959

18. H+-exporting ATPase (ATPS1), EC 3.6.3.6
   ATP [cytoplasm] + H2O [cytoplasm] + H+ [cytoplasm] → ADP [cytoplasm] + 2 H+ [extracellular] + Phosphate [cytoplasm]
   Genes: EHEL_101050-t26_1-p1
   Rhea 20855, 20854; MetaNetX MNXR96133

19. L-arabinose transport via proton symport (ARBt2r)
   L-Arabinose [extracellular] + H+ [extracellular] → L-Arabinose [cytoplasm] + H+ [cytoplasm]
   Genes: EHEL_040150-t26_1-p1
   MetaNetX MNXR95936

20. L glutamate transport via proton symport  reversible (GLUt2r)
   L-Glutamate [extracellular] + H+ [extracellular] → L-Glutamate [cytoplasm] + H+ [cytoplasm]
   MetaNetX MNXR100300

21. L-histidine transport via ABC system (HISabc), EC 3.6.3.21
   ATP [cytoplasm] + H2O [cytoplasm] + L-Histidine [extracellular] → ADP [cytoplasm] + H+ [cytoplasm] + L-Histidine [cytoplasm] + Phosphate [cytoplasm]
   Rhea 29893, 29892; MetaNetX MNXR100644

22. Manganese transport via ABC system (MNabc), EC 3.6.3.35
   ATP [cytoplasm] + H2O [cytoplasm] + Manganese [extracellular] → ADP [cytoplasm] + H+ [cytoplasm] + Manganese [cytoplasm] + Phosphate [cytoplasm]
   Rhea 17368, 17366; MetaNetX MNXR101680

23. Methanesulfonate transport via ABC system (MSO3abc)
   ATP [cytoplasm] + H2O [cytoplasm] + Methanesulfonate [extracellular] → ADP [cytoplasm] + H+ [cytoplasm] + Methanesulfonate [cytoplasm] + Phosphate [cytoplasm]
   MetaNetX MNXR101741

24. ATP synthase three protons for one ATP (ATPS3r)
   ADP [cytoplasm] + 3 H+ [extracellular] + Phosphate [cytoplasm] → ATP [cytoplasm] + H2O [cytoplasm] + 2 H+ [cytoplasm]

25. Pyrophosphate energized proton pump (PPA_1), EC 3.6.1.1
   H2O [cytoplasm] + Diphosphate [cytoplasm] → H+ [extracellular] + 2 Phosphate [cytoplasm]
   Rhea 24578, 24576; KEGG R00004; MetaNetX MNXR100808

26. Heme transport via ABC system (HEMEti), EC 3.6.3.41
   ATP [cytoplasm] + H2O [cytoplasm] + Protoheme C34H30FeN4O4 [extracellular] → ADP [cytoplasm] + H+ [cytoplasm] + Protoheme C34H30FeN4O4 [cytoplasm] + Phosphate [cytoplasm]
   Rhea 19261, 19263; MetaNetX MNXR100597

27. Sulfate transport via ABC system (SULabc), EC 3.6.3.25
   ATP [cytoplasm] + H2O [cytoplasm] + Sulfate [extracellular] → ADP [cytoplasm] + H+ [cytoplasm] + Phosphate [cytoplasm] + Sulfate [cytoplasm]
   Rhea 10192, 10195; MetaNetX MNXR104655

28. Magnesium transport via ABC system (MG2abc), EC 3.6.3.2
   ATP [cytoplasm] + H2O [cytoplasm] + Magnesium [extracellular] → ADP [cytoplasm] + H+ [cytoplasm] + Magnesium [cytoplasm] + Phosphate [cytoplasm]
   Rhea 10263, 10262; MetaNetX MNXR101505

29. Manganese transport in via proton symport (MNt2)
   H+ [extracellular] + Manganese [extracellular] → H+ [cytoplasm] + Manganese [cytoplasm]
   Rhea 29010, 29007; MetaNetX MNXR101681

30. Thiosulfate transport via ABC system (TSULabc), EC 3.6.3.25
   ATP [cytoplasm] + H2O [cytoplasm] + Thiosulfate [extracellular] → ADP [cytoplasm] + H+ [cytoplasm] + Phosphate [cytoplasm] + Thiosulfate [cytoplasm]
   Rhea 29873, 29871; MetaNetX MNXR104964

31. D-methionine transport via ABC system (METDabc)
   ATP [cytoplasm] + H2O [cytoplasm] + D-Methionine [extracellular] → ADP [cytoplasm] + H+ [cytoplasm] + D-Methionine [cytoplasm] + Phosphate [cytoplasm]
   Rhea 29769, 29768; MetaNetX MNXR101472

32. L aspartate reversible transport via proton symport (ASPt2r)
   L-Aspartate [extracellular] + H+ [extracellular] → L-Aspartate [cytoplasm] + H+ [cytoplasm]
   MetaNetX MNXR96106

33. Molybdate transport via ABC system (MOBDabc), EC 3.6.3.29
   ATP [cytoplasm] + H2O [cytoplasm] + Molybdate [extracellular] → ADP [cytoplasm] + H+ [cytoplasm] + Molybdate [cytoplasm] + Phosphate [cytoplasm]
   Rhea 22022, 22021; MetaNetX MNXR101689

34. L-methionine transport via ABC system (METabc)
   ATP [cytoplasm] + H2O [cytoplasm] + L-Methionine [extracellular] → ADP [cytoplasm] + H+ [cytoplasm] + L-Methionine [cytoplasm] + Phosphate [cytoplasm]
   Rhea 32828, 32829; MetaNetX MNXR101489

35. Protein_t
   protein [cytoplasm] → protein [extracellular]

36. Acetoin transport via ABC system (ACTNabc)
   R Acetoin [extracellular] + ATP [cytoplasm] + H2O [cytoplasm] → R Acetoin [cytoplasm] + ADP [cytoplasm] + H+ [cytoplasm] + Phosphate [cytoplasm]
   Genes: EHEL_101550-t26_1-p1
   MetaNetX MNXR95424

37. Acetoin efflux  via ABC system (ACTNabc1)
   R Acetoin [cytoplasm] + ATP [cytoplasm] + H2O [cytoplasm] → R Acetoin [extracellular] + ADP [cytoplasm] + H+ [cytoplasm] + Phosphate [cytoplasm]
   Genes: EHEL_101550-t26_1-p1
   MetaNetX MNXR95425

38. D ribose transport out via ABC system (RIBabc1)
   ATP [cytoplasm] + H2O [cytoplasm] + D-Ribose [cytoplasm] → ADP [cytoplasm] + H+ [cytoplasm] + Phosphate [cytoplasm] + D-Ribose [extracellular]
   Rhea 29906, 29904; MetaNetX MNXR104035

39. D-ribose transport via ABC system (RIBabc), EC 3.6.3.17
   ATP [cytoplasm] + H2O [cytoplasm] + D-Ribose [extracellular] → ADP [cytoplasm] + H+ [cytoplasm] + Phosphate [cytoplasm] + D-Ribose [cytoplasm]
   Rhea 29905, 29906; MetaNetX MNXR104034